Histidine metabolism in Saccharomyces cerevisiae S288C
Subsystem of The Consensus Genome-Scale Metabolic Model of Yeast (SysBioChalmers/overflow), a genome-scale metabolic model of Saccharomyces cerevisiae S288C. It holds 15 reactions and 10 genes.

1. ATP phosphoribosyltransferase (r_0225), EC 2.4.2.17
   3.31955 prot_P00498 + ATP + PRPP → 5-phosphoribosyl-ATP + diphosphate  (cytoplasm)
   Genes: HIS1

2. phosphoribosyl-ATP pyrophosphatase (r_0910), EC 1.1.1.23, 3.5.4.19, 3.6.1.31
   0.0085214 prot_P00815 + 5-phosphoribosyl-ATP + H2O → 1-(5-phosphoribosyl)-5'-AMP + diphosphate + H+  (cytoplasm)
   Genes: HIS4

3. phosphoribosyl-AMP cyclohydrolase (r_0909), EC 1.1.1.23, 3.5.4.19, 3.6.1.31
   0.0085214 prot_P00815 + 1-(5-phosphoribosyl)-5'-AMP + H2O → 1-(5-phospho-D-ribosyl)-5-[(5-phospho-D-ribosylamino)methylideneamino]imidazole-4-carboxamide  (cytoplasm)
   Genes: HIS4
   Evidence: PMID 7049842

4. 1-(5-phosphoribosyl)-5-[(5-phosphoribosylamino)methylideneamino)imidazole-4-carboxamide isomerase (r_0007), EC 5.3.1.16
   0.256571 prot_P40545 + 1-(5-phospho-D-ribosyl)-5-[(5-phospho-D-ribosylamino)methylideneamino]imidazole-4-carboxamide → 5-[(5-phospho-1-deoxy-D-ribulos-1-ylamino)methylideneamino]-1-(5-phospho-D-ribosyl)imidazole-4-carboxamide  (cytoplasm)
   Genes: HIS6

5. Imidazole-glycerol-3-phosphate synthase (r_0563), EC 2.4.2.-, 4.1.3.-
   0.00271457 prot_P33734 + 5-[(5-phospho-1-deoxy-D-ribulos-1-ylamino)methylideneamino]-1-(5-phospho-D-ribosyl)imidazole-4-carboxamide + L-glutamine → AICAR + D-erythro-1-(imidazol-4-yl)glycerol 3-phosphate + H+ + L-glutamate  (cytoplasm)
   Genes: HIS7

6. imidazoleglycerol-phosphate dehydratase (r_0564), EC 4.2.1.19
   0.00662028 prot_P06633 + D-erythro-1-(imidazol-4-yl)glycerol 3-phosphate → 3-(imidazol-4-yl)-2-oxopropyl dihydrogen phosphate + H2O  (cytoplasm)
   Genes: HIS3

7. histidinol-phosphate transaminase (r_0538), EC 2.6.1.9
   0.00382133 prot_P07172 + 3-(imidazol-4-yl)-2-oxopropyl dihydrogen phosphate + L-glutamate → 2-oxoglutarate + L-histidinol phosphate  (cytoplasm)
   Genes: HIS5

8. histidinol-phosphatase (r_0537), EC 3.1.3.15
   0.00500805 prot_P38635 + H2O + L-histidinol phosphate → L-histidinol + phosphate  (cytoplasm)
   Genes: HIS2

9. histidinol dehydrogenase (r_0536), EC 1.1.1.23, 3.5.4.19, 3.6.1.31
   0.696198 prot_P00815 + H2O + L-histidinol + 2 NAD → 3 H+ + L-histidine + 2 NADH  (cytoplasm)
   Genes: HIS4

10. hnRNP arginine N-methyltransferase (r_0541), EC 2.1.1.-
   306.991 prot_P38074 + L-histidine + S-adenosyl-L-methionine → H+ + N(pros)-methyl-L-histidine + S-adenosyl-L-homocysteine  (cytoplasm)
   Genes: HMT1
   Evidence: PMID 8647869
   Note: MetaNetX ID curated (PR #220)

11. S-adenosyl-L-methionine:carnosine N-methyltransferase (reversible) (r_4312_REV), EC 2.1.1.22
   162.026 prot_P53934 + H+ + S-adenosyl-L-homocysteine + anserine → S-adenosyl-L-methionine + carnosine  (cytoplasm)
   Genes: YNL092W
   Note: added after new annotation (PR #142)

12. S-adenosyl-L-methionine:carnosine N-methyltransferase (r_4312), EC 2.1.1.22
   162.026 prot_P53934 + S-adenosyl-L-methionine + carnosine → H+ + S-adenosyl-L-homocysteine + anserine  (cytoplasm)
   Genes: YNL092W
   Note: added after new annotation (PR #142)

13. raffinose invertase (r_4042)
   1.01397 prot_standard [cytoplasm] + H2O [extracellular] + raffinose [extracellular] → D-fructose [extracellular] + melibiose [extracellular]
   Evidence: PMID 4967422
   Note: model.S(612,2007) curated (PR #222)

14. Imidazole acetaldehyde:NAD+ oxidoreductase (r_4299), EC 1.2.1.3
   0.0694201 prot_Q04458 + H2O + NAD + Imidazole-4-acetaldehyde → 2 H+ + NADH + Imidazole-4-acetate  (cytoplasm)
   Genes: HFD1
   Note: added after new annotation (PR #142) | model.S(601,3660) curated (PR #222)

15. Imidazole acetaldehyde:NAD+ oxidoreductase (reversible) (r_4299_REV), EC 1.2.1.3
   0.0694201 prot_Q04458 + 2 H+ + NADH + Imidazole-4-acetate → H2O + NAD + Imidazole-4-acetaldehyde  (cytoplasm)
   Genes: HFD1
   Note: added after new annotation (PR #142) | model.S(601,3660) curated (PR #222)

Genes: HIS6, HIS1, HIS4, HIS2, HIS5, HMT1, HIS7, HIS3, HFD1, YNL092W